One subsystem of iHBEC (MSBIDynamics/HMPV-Host-VBOF), a genome-scale metabolic model of Homo sapiens: 4 reactions and 9 genes.
The model file names no subsystems; reactions are grouped by the subsystem or pathway that their identifiers have in BiGG, VMH, KEGG or MetaCyc, so a group may be only a fragment of its pathway.

1. 3-Aminopropanoate:2-oxoglutarate aminotransferase (m), EC 2.6.1.55, 2.6.1.19
   2-Oxoglutarate + Beta-Alanine <=> L-Glutamate + Malonate semialdehyde  (mitochondria)
   Genes: ABAT or ABAT

2. Spermidine:(acceptor) oxidoreductase
   H2O + O2 + Spermidine => 1 3 Diaminopropane + 4-Aminobutanal + Hydrogen peroxide  (cytosol)

3. 1,3-Diaminopropane:oxygen oxidoreductase (deaminating)
   1 3 Diaminopropane + H2O + O2 => Beta-Aminopropion aldehyde + Hydrogen peroxide + Ammonium  (cytosol)
   Genes: AOC1 or AOC2 or AOC2 or AOC3

4. Beta-Aminopropion aldehyde NAD+ oxidoreductase
   Beta-Aminopropion aldehyde + H2O + NAD+ => Beta-Alanine + 2 H+ + NADH  (cytosol)
   Genes: ALDH1A2 or ALDH9A1 or ALDH1A1 or ALDH7A1 or ALDH1A2 or ALDH1A2 or ALDH3A2

Subsystem: beta-Alanine metabolism